A KEGG organism pathway
Organism: Bordetella parapertussis Bpp5 (Prokaryotes > Bacteria > Betaproteobacteria > Bordetella)
Derived from the reference map by orthology, which does not show that the pathway is active here.
Only part of this genome's gene assignments is listed here.

Reactions:
* Selenate => Adenylyl selenate. ATP + Selenate <=> Diphosphate + Adenylyl selenate (R04929, EC 2.7.7.4). Catalysed by sulfate adenylyltransferase subunit 1: cysN (BN117_1678); sulfate adenylyltransferase subunit 2: cysD (BN117_1677).
* L-Selenocystathionine => Selenohomocysteine. L-Selenocystathionine + H2O <=> Selenohomocysteine + Ammonia + Pyruvate (R04941, EC 4.4.1.13). Catalysed by cysteine-S-conjugate beta-lyase: metC (BN117_1304), metC (BN117_3378), metC (BN117_4488).
* Selenohomocysteine => L-Selenomethionine. Selenohomocysteine + 5-Methyltetrahydropteroyltri-L-glutamate <=> L-Selenomethionine + Tetrahydropteroyltri-L-glutamate (R09365, EC 2.1.1.13, 2.1.1.14). Catalysed by 5-methyltetrahydrofolate--homocysteine methyltransferase: metH (BN117_4057); 5-methyltetrahydropteroyltriglutamate--homocysteine methyltransferase: metE (BN117_1958).
* L-Selenomethionine => Selenomethionyl-tRNA(Met). ATP + L-Selenomethionine + tRNA(Met) <=> AMP + Diphosphate + Selenomethionyl-tRNA(Met) (R04773, EC 6.1.1.10). Catalysed by methionyl-tRNA synthetase: metG (BN117_0786).
* Selenite => Hydrogen selenide. Hydrogen selenide + 3 NADP+ + 3 H2O <=> Selenite + 3 NADPH + 5 H+ (R03596, EC 1.8.1.9). Catalysed by thioredoxin reductase (NADPH): trxB (BN117_1202), trxB (BN117_4426).
* Methylselenic acid => Methaneselenol. 2 NADPH + 2 H+ + Methylselenic acid <=> 2 NADP+ + 2 H2O + Methaneselenol (R09372, EC 1.8.1.9). Catalysed by thioredoxin reductase (NADPH): trxB.

This pathway is Selenocompound metabolism - Bordetella parapertussis Bpp5.
KEGG pathway bpar00450
Class: Metabolism > Metabolism of other amino acids
